Cardiolipin Biosynthesis CL(8:0/15:0/17:0/i-17:0) (SMP0677883)

Organism: Rattus norvegicus
Category: Metabolite Pathway / Metabolic
Propagated by homology from SMP0231706

Summary:
Cardiolipin (CL) is an important component of the inner mitochondrial membrane where it constitutes about 20% of the total lipid composition. It is essential for the optimal function of numerous enzymes that are involved in mitochondrial energy metabolism (Wikipedia). Cardiolipin biosynthesis occurs mainly in the mitochondria, but there also exists an alternative synthesis route for CDP-diacylglycerol that takes place in the endoplasmic reticulum. This second route may supplement this pathway. All membrane-localized enzymes are coloured dark green in the image. First, dihydroxyacetone phosphate (or glycerone phosphate) from glycolysis is used by the cytosolic enzyme glycerol-3-phosphate dehydrogenase [NAD(+)] to synthesize sn-glycerol 3-phosphate. Second, the mitochondrial outer membrane enzyme glycerol-3-phosphate acyltransferase esterifies an acyl-group to the sn-1 position of sn-glycerol 3-phosphate to form 1-acyl-sn-glycerol 3-phosphate (lysophosphatidic acid or LPA). Third, the enzyme 1-acyl-sn-glycerol-3-phosphate acyltransferase converts LPA into phosphatidic acid (PA or 1,2-diacyl-sn-glycerol 3-phosphate) by esterifying an acyl-group to the sn-2 position of the glycerol backbone. PA is then transferred to the inner mitochondrial membrane to continue cardiolipin synthesis. Fourth, magnesium-dependent phosphatidate cytidylyltransferase catalyzes the conversion of PA into CDP-diacylglycerol. Fifth, CDP-diacylglycerol--glycerol-3-phosphate 3-phosphatidyltransferase synthesizes phosphatidylglycerophosphate (PGP). Sixth, phosphatidylglycerophosphatase and protein-tyrosine phosphatase dephosphorylates PGP to form phosphatidylglycerol (PG). Last, cardiolipin synthase catalyzes the synthesis of cardiolipin by transferring a phosphatidyl group from a second CDP-diacylglycerol to PG. It requires a divalent metal cation cofactor.

References:
PMID 15057822, PMID 22673903, PMID 15489334, PMID 15632090